One subsystem of Mada106 (Talon-Jost/SynCom), a genome-scale metabolic model of an organism or community that the file does not name: 4 reactions and 12 genes.

1. (S)-malate:NAD+ oxidoreductase (decarboxylating), EC 1.1.1.38
   NAD + L-Malate -> CO2 + Pyruvate + NADH  (cytosol)
   Genes: gnl_DSMZ_unitig_0_quiver_consensus_133053_134234 or gnl_DSMZ_unitig_0_quiver_consensus_768459_769583

2. oxaloacetate carboxy-lyase (pyruvate-forming), EC 1.1.1.38
   H+ + Oxaloacetate -> CO2 + Pyruvate  (cytosol)
   Genes: gnl_DSMZ_unitig_0_quiver_consensus_1919653_1923021 or gnl_DSMZ_unitig_0_quiver_consensus_133053_134234 or gnl_DSMZ_unitig_0_quiver_consensus_768459_769583

3. Acetaldehyde:NADP+ oxidoreductase, EC 1.2.1.4
   H2O + NADP + Acetaldehyde -> 2 H+ + NADPH + Acetate  (cytosol)
   Genes: gnl_DSMZ_unitig_0_quiver_consensus_1021363_1022832 or gnl_DSMZ_unitig_0_quiver_consensus_1032950_1034404 or gnl_DSMZ_unitig_0_quiver_consensus_1567961_1566486 or gnl_DSMZ_unitig_0_quiver_consensus_2459042_2457567 or gnl_DSMZ_unitig_0_quiver_consensus_2879809_2881311 or gnl_DSMZ_unitig_0_quiver_consensus_3071947_3070475

4. 6-Oxohexanoate:NADP oxidoreductase, EC 1.2.1.4
   H2O + NADP + 6-Oxohexanoate <-> 2 H+ + NADPH + Adipate  (cytosol)
   Genes: gnl_DSMZ_unitig_0_quiver_consensus_1021411_1022844 or gnl_DSMZ_unitig_0_quiver_consensus_1032938_1034398 or gnl_DSMZ_unitig_0_quiver_consensus_1567961_1566486 or gnl_DSMZ_unitig_0_quiver_consensus_2879809_2881311 or gnl_DSMZ_unitig_0_quiver_consensus_3071914_3070475

Genes: gnl_DSMZ_unitig_0_quiver_consensus_133053_134234, gnl_DSMZ_unitig_0_quiver_consensus_768459_769583, gnl_DSMZ_unitig_0_quiver_consensus_1919653_1923021, gnl_DSMZ_unitig_0_quiver_consensus_1021363_1022832, gnl_DSMZ_unitig_0_quiver_consensus_1032950_1034404, gnl_DSMZ_unitig_0_quiver_consensus_1567961_1566486, gnl_DSMZ_unitig_0_quiver_consensus_2459042_2457567, gnl_DSMZ_unitig_0_quiver_consensus_2879809_2881311, gnl_DSMZ_unitig_0_quiver_consensus_3071947_3070475, gnl_DSMZ_unitig_0_quiver_consensus_1021411_1022844, gnl_DSMZ_unitig_0_quiver_consensus_1032938_1034398, gnl_DSMZ_unitig_0_quiver_consensus_3071914_3070475

Subsystem: L-carnitine degradation III